One subsystem of Lactobacillus salivarius DSM 20555 = ATCC 11741 (Tjmoutinho/Lactobacillus), a genome-scale metabolic model of Ligilactobacillus salivarius DSM 20555 = ATCC 11741: 12 reactions and 14 genes.
The model file names no subsystems; reactions are grouped by the subsystem or pathway that their identifiers have in BiGG, VMH, KEGG or MetaCyc, so a group may be only a fragment of its pathway.

1. Succinate-semialdehyde:NADP+ oxidoreductase, EC 1.2.1.16, 1.2.1.79
   H2O + NADP + 4-Oxobutanoate -> NADPH + Succinate + 2 H+  (cytosol)
   Genes: 1423799_._3_._peg_._271

2. N-Acetyl-L-aspartate amidohydrolase, EC 3.5.1.15
   H2O + N-Acetyl-L-aspartate <-> Acetate + L-Aspartate  (cytosol)
   Genes: 1423799_._3_._peg_._1098

3. L-Aspartate:ammonia ligase (AMP-forming), EC 6.3.1.1, 6.3.5.4
   ATP + NH3 + L-Aspartate -> PPi + AMP + 2 H+ + L-Asparagine  (cytosol)
   Genes: 1423799_._3_._peg_._1580

4. L-Asparagine amidohydrolase, EC 3.5.1.1, 3.5.1.38
   H2O + L-Asparagine -> NH3 + L-Aspartate  (cytosol)
   Genes: 1423799_._3_._peg_._292 or 1423799_._3_._peg_._878

5. L-Aspartate:2-oxoglutarate aminotransferase, EC 2.6.1.1
   2-Oxoglutarate + L-Aspartate <-> L-Glutamate + Oxaloacetate  (cytosol)
   Genes: 1423799_._3_._peg_._1109 or 1423799_._3_._peg_._169 or 1423799_._3_._peg_._1853

6. L-Glutamate:ammonia ligase (ADP-forming), EC 6.3.1.2
   ATP + NH3 + L-Glutamate -> ADP + Phosphate + L-Glutamine + H+  (cytosol)
   Genes: 1423799_._3_._peg_._1302

7. L-Glutamate:NADP+ oxidoreductase (deaminating), EC 1.4.1.3, 1.4.1.4
   H2O + NADP + L-Glutamate <-> NADPH + NH3 + 2-Oxoglutarate + H+  (cytosol)
   Genes: 1423799_._3_._peg_._270

8. L-Citrulline:L-aspartate ligase (AMP-forming), EC 6.3.4.5
   ATP + L-Aspartate + Citrulline <-> PPi + AMP + 2 H+ + L-Argininosuccinate  (cytosol)
   Genes: 1423799_._3_._peg_._1848

9. 2-(Nomega-L-arginino)succinate arginine-lyase (fumarate-forming), EC 4.3.2.1
   L-Argininosuccinate <-> L-Arginine + Fumarate  (cytosol)
   Genes: 1423799_._3_._peg_._1849

10. Succinate-semialdehyde:NAD+ oxidoreductase, EC 1.2.1.16, 1.2.1.24
   H2O + NAD + 4-Oxobutanoate -> NADH + Succinate + 2 H+  (cytosol)
   Genes: 1423799_._3_._peg_._271

11. Carbon-dioxide:ammonia ligase (ADP-forming,carbamate-phosphorylating), EC 6.3.4.16, 6.3.4.16-
   H2O + 2 ATP + CO2 + NH3 <-> 2 ADP + Phosphate + 3 H+ + Carbamoylphosphate  (cytosol)
   Genes: 1423799_._3_._peg_._477

12. L-Alanine:NAD+ oxidoreductase (deaminating), EC 1.4.1.1
   H2O + NAD + L-Alanine <-> NADH + NH3 + Pyruvate + H+  (cytosol)
   Genes: 1423799_._3_._peg_._673

Genes: 1423799_._3_._peg_._271, 1423799_._3_._peg_._1849, 1423799_._3_._peg_._1098, 1423799_._3_._peg_._1580, 1423799_._3_._peg_._1302, 1423799_._3_._peg_._477, 1423799_._3_._peg_._270, 1423799_._3_._peg_._673, 1423799_._3_._peg_._1109, 1423799_._3_._peg_._169, 1423799_._3_._peg_._1853, 1423799_._3_._peg_._1848, 1423799_._3_._peg_._292, 1423799_._3_._peg_._878

Subsystem: Alanine, aspartate and glutamate metabolism